Pathway: RNA degradation - Klebsiella michiganensis RC10
KEGG pathway kmi03018
Organism: Klebsiella michiganensis RC10 (Prokaryotes > Bacteria > Enterobacteria > Klebsiella)
Genes are placed on KEGG's reference pathway by orthology. The organism may not use every step.
Class: Genetic Information Processing > Folding, sorting and degradation

## Genes
* VW41_19360: RNA pyrophosphohydrolase [K08311; EC 3.6.1.-]
* rne (VW41_08090): ribonuclease E [K08300; EC 3.1.26.12]
* VW41_17980: ATP-dependent RNA helicase RhlB [K03732; EC 5.6.2.7]
* VW41_12540: enolase [K01689; EC 4.2.1.11]
* eno (VW41_19145): enolase [K01689; EC 4.2.1.11]
* VW41_21040: polynucleotide phosphorylase/polyadenylase [K00962; EC 2.7.7.8]
* VW41_06285: ATP-dependent RNA helicase RhlE [K11927; EC 5.6.2.7]
* VW41_21030: DEAD/DEAH box helicase [K05592; EC 5.6.2.7]
* VW41_17800: ATP-dependent DNA helicase RecQ [K03654; EC 5.6.2.4]
* rho (VW41_17970): transcription termination factor Rho [K03628]
* VW41_00350: 6-phosphofructokinase [K00850; EC 2.7.1.11]
* dnaK (VW41_03165): molecular chaperone DnaK [K04043]
* groEL (VW41_01290): molecular chaperone GroEL [K04077; EC 5.6.1.7]
* hfq (VW41_02090): RNA-binding protein Hfq [K03666]
* VW41_16965: polyphosphate kinase [K00937; EC 2.7.4.1]
* pcnB (VW41_03700): poly(A) polymerase I [K00970; EC 2.7.7.19]
